Styrene degradation in Bradyrhizobium sp. (strain ORS278)
Subsystem of Path2Models BMID000000141007, a genome-scale metabolic model of Bradyrhizobium sp. (strain ORS278). It holds 8 reactions and 18 genes.
The model assigns no subsystems; reactions are grouped by the KEGG pathway of their KEGG reaction, so a group may be only a fragment of its pathway. Arrows are two-way because the pipeline did not curate directions.

- H(+) + 4-maleylacetoacetate <=> homogentisate + dioxygen in the intracellular. Homogentisate:oxygen 1,2-oxidoreductase (decyclizing) (EC 1.13.11.5), encoded by BRADO6966.
- H(+) + 2-Hydroxy-6-oxoocta-2,4,7-trienoate <=> dioxygen + 3-Vinylcatechol in the intracellular. R05404 (EC 1.13.11.2), encoded by BRADO5115.
- H2O + 4-fumarylacetoacetate(2-) <=> H(+) + acetoacetate + fumarate(2-) in the intracellular. 4-fumarylacetoacetate fumarylhydrolase (EC 3.7.1.2), encoded by BRADO3702 or BRADO6964.
- H2O + phenylacetonitrile <=> 2-phenylacetamide in the intracellular. 2-phenylacetamide hydro-lyase (nitrile-forming) (EC 4.2.1.84), encoded by BRADO3845 or BRADO3846.
- H(+) + H2O + 2-phenylacetamide <=> H(+) + NH4(+) + phenylacetate in the intracellular. 2-phenylacetamide amidohydrolase (EC 3.5.1.4), encoded by BRADO0324 or BRADO0922 or BRADO1531 or BRADO1769 or BRADO2088 or BRADO2532 or BRADO4071 or BRADO4399 or BRADO4407 or BRADO5789 or BRADO5869.
- H2O + acrylamide <=> acrylate + NH4(+) in the intracellular. R05551 (EC 3.5.1.4, 3.5.1.49), encoded by BRADO0324 or BRADO0922 or BRADO1531 or BRADO1769 or BRADO2088 or BRADO2532 or BRADO4071 or BRADO4399 or BRADO4407 or BRADO5789 or BRADO5869.
- H(+) + 2 H2O + acrylonitrile <=> H(+) + acrylate + NH4(+) in the intracellular. Acrylonitrile aminohydrolase (EC 3.5.5.1, 3.5.5.5, 3.5.5.7), encoded by BRADO4539.
- H2O + acrylonitrile <=> acrylamide in the intracellular. acrylamide hydro-lyase (EC 4.2.1.66, 4.2.1.84), encoded by BRADO3845 or BRADO3846.

Genes: BRADO6966, BRADO3702, BRADO6964, BRADO0324, BRADO0922, BRADO1531, BRADO1769, BRADO2088, BRADO2532, BRADO4071, BRADO4399, BRADO4407, BRADO5789, BRADO5869, BRADO3845, BRADO3846, BRADO4539, BRADO5115